Btheta_base (Unsaif/metabolic_modelling_advancements): Citric Acid Cycle
Organism: an organism or community that the file does not name
10 reactions and 10 genes.
The model file names no subsystems; reactions are grouped by the subsystem or pathway that their identifiers have in BiGG, VMH, KEGG or MetaCyc, so a group may be only a fragment of its pathway.

1. Oxoglutarate dehydrogenase (dihydrolipoamide S-succinyltransferase) (AKGDb), EC 2.3.1.61
   CoA + S Succinyldihydrolipoamide => Succinyl-CoA + Dihydrolipoamide  (cytosol)
   Genes: NP_809224.1

2. Succinyl-CoA synthetase (ADP-forming) (SUCOAS), EC 6.2.1.5
   ATP + CoA + Succinate <=> ADP + Phosphate + Succinyl-CoA  (cytosol)
   Genes: NP_809700.1 and NP_809701.1

3. Fumarase (FUM), EC 4.2.1.2
   Fumarate + H2O <=> L-Malate  (cytosol)
   Genes: NP_811169.1

4. Malate dehydrogenase (MDH), EC 1.1.1.37
   L-Malate + NAD+ <=> H+ + NADH + Oxaloacetate  (cytosol)
   Genes: NP_812822.1

5. Citrate synthase (CS), EC 2.3.3.3
   Acetyl-CoA + H2O + Oxaloacetate => Citrate + CoA + H+  (cytosol)
   Genes: NP_810983.2

6. Aconitase (ACONT), EC 4.2.1.3
   Citrate <=> Isocitrate  (cytosol)
   Genes: NP_810985.1

7. Isocitrate dehydrogenase (NADP) (ICDHyr), EC 1.1.1.42
   Isocitrate + NADP+ <=> 2-Oxoglutarate + CO2 + NADPH  (cytosol)
   Genes: NP_810984.1

8. 2 oxoglutarate decarboxylase (OXGDC), EC 4.1.1.71
   2-Oxoglutarate + H+ => CO2 + Succinic semialdehyde  (cytosol)
   Genes: NP_813612.1

9. Succinate dehydrogenase (SUCD1), EC 1.3.5.1
   FADH2 + Fumarate => FAD + Succinate  (cytosol)
   Genes: NP_810980.1

10. Fumarate reductase (FRD2)
   Fumarate + Menaquinol 8 => Menaquinone 8 + Succinate  (cytosol)